A KEGG organism pathway
Organism: Agrobacterium sp. RAC06 (Prokaryotes > Bacteria > Alphaproteobacteria > Agrobacterium)
Projected from a reference pathway through KEGG orthologs, so not all of it need apply to this organism.

Reactions:
Acrylonitrile => Acrylamide. Acrylamide <=> Acrylonitrile + H2O (R05379, EC 4.2.1.84). Catalysed by nitrile hydratase subunit alpha: nthA (BSY240_266); nitrile hydratase subunit beta: nthB (BSY240_267).
Acrylamide => Acrylic acid. Acrylic acid + Ammonia <=> Acrylamide + H2O (R05551, EC 3.5.1.4). Catalysed by amidase: BSY240_3829, BSY240_4421, BSY240_4457.
3-Vinylcatechol => 2-Hydroxy-6-oxoocta-2,4,7-trienoate. 3-Vinylcatechol + Oxygen <=> 2-Hydroxy-6-oxoocta-2,4,7-trienoate (R05404, EC 1.13.11.2). Catalysed by catechol 2,3-dioxygenase: BSY240_1598, BSY240_1754.
Phenylacetonitrile => 2-Phenylacetamide. Phenylacetonitrile + H2O <=> 2-Phenylacetamide (R07854, EC 4.2.1.84). Catalysed by nitrile hydratase subunit alpha: nthA; nitrile hydratase subunit beta: nthB.
2-Phenylacetamide => Phenylacetic acid. 2-Phenylacetamide + H2O <=> Phenylacetic acid + Ammonia (R02540, EC 3.5.1.4). Catalysed by amidase: BSY240_3829, BSY240_4421, BSY240_4457.

The pathway described above: Styrene degradation - Agrobacterium sp. RAC06
KEGG pathway agc00643
Class: Metabolism > Xenobiotics biodegradation and metabolism
